One subsystem of The Consensus Genome-Scale Metabolic Model of Yeast (hongzhonglu/digital_cell_course), a genome-scale metabolic model of Saccharomyces cerevisiae S288C: 7 reactions and 3 genes.

1. catalase, EC 1.11.1.6
   2 hydrogen peroxide => 2 H2O + oxygen  (cytoplasm)
   Genes: CTT1 [YGR088W]
   Evidence: PMID 3536508
   Note: KEGG ID curated (PR #220)

2. oxalate:CoA ligase (AMP-forming), EC 6.-.-.-
   ATP + CoA + Oxalate <=> AMP + diphosphate + Oxalyl-CoA  (peroxisome)
   Genes: PCS60 [YBR222C]
   Note: added after new annotation (PR #142)

3. 2-phosphoglycolate phosphohydrolase, EC 3.1.3.18
   H2O + 2-phosphoglycolate => phosphate + glycolate  (cytoplasm)
   Note: added after the Biolog update (PR #149); rhea:14369;2-phosphoglycolate_P Source

4. Glycolate:NAD+ oxidoreductase, EC 1.1.1.26
   NAD + glycolate <=> glyoxylate + H+ + NADH  (cytoplasm)
   Genes: GOR1 [YNL274C]
   Note: added after new annotation (PR #142)

5. 3-oxalomalate glyoxylate-lyase (oxaloacetate-forming), EC 4.1.3.13
   3-oxalomalate(3-) <=> glyoxylate + oxaloacetate  (cytoplasm)
   Note: added after the Biolog update (PR #149); rhea:22032;3-oxalomalate(3-)_C Source

6. seed:rxn00681
   CoA + H+ + 2-hydroxyglutarate <=> glyoxylate + H2O + propionyl-CoA  (cytoplasm)
   Note: metabolites observed in metabolomics data (PR #156) | model.S(400,3932) curated (PR #222) | model.S(601,3932) curated (PR #222) | model.S(610,3932) curated (PR #222)

7. malate/beta-methylmalate synthase, EC 2.3.3.-
   glyoxylate + H2O + propionyl-CoA => CoA + H+ + (2R,3S)-3-methylmalate  (cytoplasm)
   Note: metabolites observed in metabolomics data (PR #156)

Genes: CTT1, PCS60, GOR1

Subsystem: Glyoxylate and dicarboxylate metabolism